One subsystem of 1520820.0 (lanl/friendlyNets), a genome-scale metabolic model of Lachnospiraceae bacterium XBD2001: 14 reactions and 13 genes.
The model file names no subsystems; reactions are grouped by the subsystem or pathway that their identifiers have in BiGG, VMH, KEGG or MetaCyc, so a group may be only a fragment of its pathway.

1. N2-Acetyl-L-ornithine:2-oxoglutarate aminotransferase, EC 2.6.1.11
   2-Oxoglutarate + N-Acetylornithine <-> 2-Acetamido-5-oxopentanoate + L-Glutamate  (cytosol)
   Genes: SFT64006.1

2. ATP:L-glutamate 5-phosphotransferase, EC 2.7.2.11
   L-Glutamate + ATP -> L-Glutamyl 5-phosphate + ADP  (cytosol)
   Genes: SFT41144.1

3. L-glutamate-5-semialdehyde:NADP+ 5-oxidoreductase (phosphorylating), EC 1.2.1.41
   NADPH + H+ + L-Glutamyl 5-phosphate -> L-Glutamate5-semialdehyde + NADP + Phosphate  (cytosol)
   Genes: SFT49210.1

4. L-glutamate 5-semialdehyde dehydratase (spontaneous)
   L-Glutamate5-semialdehyde -> H2O + H+ + 1-Pyrroline-5-carboxylate  (cytosol)

5. L-Proline:NADP+ 5-oxidoreductase, EC 1.5.1.2
   NADP + L-Proline <-> 1-Pyrroline-5-carboxylate + NADPH + 2 H+  (cytosol)
   Genes: SFT32063.1

6. L-Proline:NAD+ 5-oxidoreductase, EC 1.5.1.2
   NAD + L-Proline <-> NADH + 2 H+ + 1-Pyrroline-5-carboxylate  (cytosol)
   Genes: SFT32063.1

7. Acetyl-CoA:L-glutamate N-acetyltransferase, EC 2.3.1.1
   Acetyl-CoA + L-Glutamate -> N-Acetyl-L-glutamate + CoA + H+  (cytosol)
   Genes: SFT36276.1 or SFT64712.1 or SFT61404.1 or SFT35175.1

8. N2-Acetyl-L-ornithine:L-glutamate N-acetyltransferase, EC 2.3.1.35
   N-Acetylornithine + L-Glutamate <-> Ornithine + N-Acetyl-L-glutamate  (cytosol)
   Genes: SFT36276.1

9. L-ornithine carboxy-lyase (putrescine-forming), EC 4.1.1.17
   Ornithine + H+ -> Putrescine + CO2  (cytosol)
   Genes: SFT52705.1

10. Carbamoyl-phosphate:L-ornithine carbamoyltransferase, EC 2.1.3.3
   Ornithine + Carbamoylphosphate -> Phosphate + H+ + Citrulline  (cytosol)
   Genes: SFT51679.1

11. ATP:N-acetyl-L-glutamate 5-phosphotransferase, EC 2.7.2.8
   ATP + N-Acetyl-L-glutamate <-> n-acetylglutamyl-phosphate + ADP  (cytosol)
   Genes: SFT64019.1

12. N-acetyl-L-glutamate-5-semialdehyde:NADP+ 5-oxidoreductase (phosphrylating), EC 1.2.1.38
   NADPH + H+ + n-acetylglutamyl-phosphate -> NADP + Phosphate + 2-Acetamido-5-oxopentanoate  (cytosol)
   Genes: SFT36254.1

13. L-arginine carboxy-lyase (agmatine-forming), EC 4.1.1.19
   L-Arginine + H+ -> Agmatine + CO2  (cytosol)
   Genes: SFT52705.1

14. L-Arginine amidinohydrolase, EC 3.5.3.1
   H2O + L-Arginine -> Urea + Ornithine  (cytosol)
   Genes: SFT47390.1

Genes: SFT41144.1, SFT36276.1, SFT64712.1, SFT61404.1, SFT35175.1, SFT52705.1, SFT64006.1, SFT64019.1, SFT47390.1, SFT32063.1, SFT49210.1, SFT36254.1, SFT51679.1

Subsystem: Arginine and proline metabolism